iECNA114_1301 (pascalaldo/bigg_models_data), a genome-scale metabolic model of an organism or community that the file does not name: subsystems with one or two reactions
The model file names no subsystems; reactions are grouped by the subsystem or pathway that their identifiers have in BiGG, VMH, KEGG or MetaCyc, so a group may be only a fragment of its pathway.

- trans-Aconitate <-> cis-Aconitate in the cytosol. aconitate isomerase (spontaneous) (EC 5.3.3.7), spontaneous (no gene).
- trans-Aconitate + S-Adenosyl-L-methionine -> E-3-carboxy-2-pentenedioate 6-methyl ester + S-Adenosyl-L-homocysteine in the cytosol. Trans-aconitate methyltransferase (EC 2.1.1.144), encoded by ECNA114_1602.
Subsystem: Alternate Carbon

- ATP + H2O -> ADP + H+ + Phosphate in the cytosol. ATP maintenance requirement (EC 3.6.1.15, 3.6.1.3, 3.6.1.5), no gene assigned.
- ATP + H2O -> ADP + H+ + Phosphate in the cytosol. nucleoside-triphosphatase (ATP) (EC 3.6.1.15, 3.6.1.3, 3.6.1.5), encoded by ECNA114_0589 or ECNA114_4380.
Subsystem: Biomass and maintenance functions

- Betaine aldehyde + H2O + NAD+ -> Glycine betaine + 2 H+ + NADH in the cytosol. betaine-aldehyde dehydrogenase (EC 1.2.1.8), encoded by ECNA114_0303.
Subsystem: Glycine, serine and threonine metabolism

- Betaine aldehyde + H2O + NADP+ -> Glycine betaine + 2 H+ + NADPH in the cytosol. betaine-aldehyde dehydrogenase (EC 1.2.1.8), encoded by ECNA114_0303.
Subsystem: Alternate Carbon and Nitrogen source, Amines and Polyamines Metabolism

- 2 Hydrogen peroxide -> 2 H2O + O2 in the cytosol. catalase (EC 1.11.1.21, 1.11.1.6), encoded by ECNA114_1777 or ECNA114_4083. Closed in the default model.
- 2 H+ + 2 Superoxide anion -> Hydrogen peroxide + O2 in the cytosol. superoxide dismutase (EC 1.15.1.1), encoded by ECNA114_4007 or ECNA114_1703. Closed in the default model.
Subsystem: ROS Detoxification

- Choline + NAD+ -> Betaine aldehyde + H+ + NADH in the cytosol. choline dehydrogenase (EC 1.1.1, 1.1.1.1), encoded by ECNA114_0302.
Subsystem: Other Amino Acid Metabolism

- Hydrogen cyanide + Thiosulfate -> H+ + Sulfite + Thiocyanate in the cytosol. Cyanide sulfurtransferase (EC 2.8.1.1), encoded by ECNA114_3532.
Subsystem: Sulfite metabolism

- 2 flavodoxin semi oxidized + NADPH -> 2 Flavodoxin reduced + H+ + NADP+ in the cytosol. flavodoxin reductase (NADPH), encoded by (ECNA114_0623 and ECNA114_4063) or (ECNA114_2937 and ECNA114_4063).
Subsystem: Iron uptake and metabolism

- 2 Reduced glutathione + Hydrogen peroxide -> Oxidized glutathione + 2 H2O in the cytosol. glutathione peridoxase (EC 1.11.1.9), encoded by ECNA114_1758.
Subsystem: Glutathione metabolism

- CO2 + H2O <-> H+ + Bicarbonate in the cytosol. HCO3 equilibration reaction (EC 4.2.1.1), encoded by ECNA114_0118.
Subsystem: Butanoate metabolism

- chorismate -> Isochorismate in the cytosol. Isochorismate Synthase, encoded by ECNA114_0536.
Subsystem: Ubiquinone and other terpenoid-quinone biosynthesis

- ATP + Diphosphate <-> ADP + Inorganic triphosphate in the cytosol. polyphosphate kinase, encoded by ECNA114_2575.
- ATP + Phosphate <-> ADP + Diphosphate in the cytosol. polyphosphate kinase, encoded by ECNA114_2575.
Subsystem: Respiration

- ATP + H2O + Selenide -> AMP + Phosphate + Selenophosphate in the cytosol. Selenophosphate synthase (EC 2.7.9.3), encoded by ECNA114_1809.
Subsystem: Selenoamino acid metabolism

- 5 H+ + 3 NADPH + Sulfite -> 3 H2O + Hydrogen sulfide + 3 NADP+ in the cytosol. sulfite reductase (NADPH2), encoded by ECNA114_2794 and ECNA114_2795.
- Aminoacetaldehyde + H2O + NAD+ -> Glycine + 2 H+ + NADH in the cytosol. Aminoacetaldehyde oxidation, encoded by ECNA114_3740.
Subsystem: Sulfur metabolism

- Hydrogen peroxide + Reduced thioredoxin -> 2 H2O + Oxidized thioredoxin in the cytosol. hydrogen peroxide reductase (thioredoxin) (EC 1.11.1.15, 1.11.1.16), encoded by (ECNA114_2565 and ECNA114_3919) or (ECNA114_2565 and ECNA114_2655) or ECNA114_1758.
Subsystem: Cofactor and Prosthetic Group Metabolism

- L-Allo-threonine -> Acetaldehyde + Glycine in the cytosol. L-allo-Threonine Aldolase, encoded by ECNA114_2624 or ECNA114_0812.
- L-Threonine -> Acetaldehyde + Glycine in the cytosol. Threonine aldolase, encoded by ECNA114_2624 or ECNA114_0812.
Subsystem: Glycine, serine, alanine, and threonine metabolism

- 2 H2O + O2 + Urate -> Allantoin + CO2 + Hydrogen peroxide in the cytosol. uricase (EC 1.7.3.3), no gene assigned.
Subsystem: Nucleotides and nucleic acids

- 2 H+ + alpha-D-Ribose 5-phosphate + Uracil -> H2O + Pseudouridine 5-phosphate in the cytosol. Pseudouridylate synthase, encoded by ECNA114_2664.
Subsystem: Translation

- Hexadecenoyl-CoA (n-C16:1CoA) -> trans-Hexadec-2-enoyl-CoA in the cytosol. hexadecenoyl coa cis trans isomerization, encoded by ECNA114_4155.
Subsystem: Fatty acid oxidation

- 5-amino-1-(5-phospho-D-ribosyl)imidazole-4-carboxylate + L-Aspartate + ATP <-> (S)-2-[5-Amino-1-(5-phospho-D-ribosyl)imidazole-4-carboxamido]succinate + ADP + H+ + Phosphate in the cytosol. phosphoribosylaminoimidazolesuccinocarboxamide synthase, encoded by ECNA114_2561.
Subsystem: Purine synthesis

- 2-Oxoglutarate + L-Tryptophan <-> L-Glutamate + Indolepyruvate in the cytosol. tryptophan transaminase (EC 2.6.1.27), encoded by ECNA114_4216.
Subsystem: Tryptophan metabolism

- H+ [extracellular space] + myo-Inositol [extracellular space] <-> H+ [cytosol] + myo-Inositol [cytosol]. inositol transport in via proton symport, no gene assigned.
Subsystem: Transport, extracellular

- CoA + 3-Oxoadipyl-CoA -> Acetyl-CoA + Succinyl-CoA in the cytosol. 3-oxoadipyl-CoA thiolase (EC 2.3.1.16, 2.3.1.174), encoded by ECNA114_2904.
Subsystem: Benzoate degradation

- Iron [extracellular space] <-> Iron [periplasm]. iron transporter, encoded by ECNA114_2043 or ECNA114_2042.
- Iron [periplasm] <-> Iron [cytosol]. iron transporter, encoded by ECNA114_2043 or ECNA114_2042.
Subsystem: iron metabolism

- Isochorismate -> Pyruvate + salicylate in the cytosol. salicylate synthase (EC 4.2.99.21), encoded by ECNA114_2040.
Subsystem: siderophore biosynthesis

- Penicillin G [extracellular space] <-> Penicillin G [periplasm]. Penicillin transport via outer membrane porin, encoded by ECNA114_0261 or ECNA114_1015 or ECNA114_1539 or ECNA114_2308.
- 6 Aminopenicillanic acid [extracellular space] <-> 6 Aminopenicillanic acid [periplasm]. 6 aminopenicillanic acid transport via outer membrane porin, encoded by ECNA114_0261 or ECNA114_1015 or ECNA114_1539 or ECNA114_2308.
Subsystem: penicillin breakdown

- Phenylacetic acid [extracellular space] <-> Phenylacetic acid [periplasm]. Phenylacetic acid transport via outer membrane porin, encoded by ECNA114_0261 or ECNA114_1015 or ECNA114_1539 or ECNA114_2308.
Subsystem: Aromatic Acid Breakdown

- Glyoxylate + H2O + NAD+ -> 2 H+ + NADH + Oxalate in the cytosol. glyoxylate oxidase, encoded by ECNA114_3740.
Subsystem: Glyoxylate and dicarboxylate metabolism

- 4-Aminobutanal + H2O + NADP+ -> 4-Aminobutanoate + 2 H+ + NADPH in the cytosol. 4-Aminobutyraldehyde:NAD+ oxidoreductase (EC 1.2.1, 1.2.1.3), encoded by ECNA114_3740.
Subsystem: Urea cycle and metabolism of amino groups

- D-Glyceraldehyde + H2O + NAD+ -> (R)-Glycerate + 2 H+ + NADH in the cytosol. D-Glyceraldehyde dehydrogenase (EC 1.2.1.3), encoded by ECNA114_3740.
Subsystem: Glycerolipid metabolism

- ATP + Nicotinate D-ribonucleoside -> ADP + H+ + Nicotinate D-ribonucleotide in the cytosol. Nicotinate D-ribonucleotide synthase (ATP) (EC 2.7.1.173), encoded by ECNA114_4081.
- H2O + NMN -> Phosphate + N-Ribosylnicotinamide in the cytosol. Nicotinamide ribonucleotide phosphohydrolase (EC 3.1.3.-, 3.1.3.5), encoded by ECNA114_4081.
Subsystem: NAD Metabolism

- 2-Octaprenyl-6-methoxy-1,4-benzoquinone + S-Adenosyl-L-methionine -> 2-Octaprenyl-3-methyl-6-methoxy-1,4-benzoquinone + S-Adenosyl-L-homocysteine + H+ in the cytosol. URFGTT (EC 2.1.1.163, 2.1.1.201), encoded by ECNA114_4144.
Subsystem: Ubiquinone Biosynthesis

- NADP+ + D-Sorbitol 6-phosphate -> H+ + NADPH + Sorbose 1-phosphate in the cytosol. L-sorbosone dehydrogenase, encoded by ECNA114_4171.
Subsystem: Fructose and mannose metabolism

- CTP + Glycerol 3-phosphate + H+ -> CDPglycerol + Diphosphate in the cytosol. glycerol-3-phosphate cytidylyltransferase (EC 2.7.7.39), encoded by ECNA114_0224.
Subsystem: Teichoic acid biosynthesis

- H2O + Raffinose -> D-Fructose + Melibiose in the cytosol. raffinose hydrolyzing enzyme (EC 3.2.1.26), encoded by ECNA114_2812.
Subsystem: Raffinose Metabolism

- Dihydrolipoamide + NAD+ -> H+ + Lipoamide + NADH in the cytosol. Pyruvate dehydrogenase (dihydrolipoamide dehydrogenase) reversible (EC 1.8.1, 1.8.1.4), encoded by ECNA114_4219.
Subsystem: TCA cycle